Lysine degradation in Micavibrio aeruginosavorus (strain ARL-13)
Subsystem of Path2Models BMID000000140406, a genome-scale metabolic model of Micavibrio aeruginosavorus (strain ARL-13). It holds 9 reactions and 13 genes.
The model assigns no subsystems; reactions are grouped by the KEGG pathway of their KEGG reaction, so a group may be only a fragment of its pathway. Arrows are two-way because the pipeline did not curate directions.

- H(+) + NADH(2-) + acetoacetyl-CoA(4-) <=> (S)-3-hydroxybutanoyl-CoA(4-) + NAD(+) in the intracellular. (S)-3-Hydroxybutanoyl-CoA:NAD+ oxidoreductase (EC 1.1.1.157, 1.1.1.211, 1.1.1.35), encoded by MICA_2383.
- H2O + crotonoyl-CoA(4-) <=> (S)-3-hydroxybutanoyl-CoA(4-) in the intracellular. (S)-3-Hydroxybutanoyl-CoA hydro-lyase (EC 4.2.1.-, 4.2.1.116, 4.2.1.17, 4.2.1.55), encoded by MICA_978 or MetaCyc_GJBW_886_MONOMER or MetaCyc_GJBW_978_MONOMER or MetaCyc_GJBW_2380_MONOMER.
- H(+) + NADH(2-) + crotonoyl-CoA(4-) <=> butanoyl-CoA + NAD(+) in the intracellular. Butanoyl-CoA:(acceptor) 2,3-oxidoreductase (EC 1.3.1.44, 1.3.8.1, 1.3.99.2), encoded by MICA_881.
- CoA + acetoacetyl-CoA(4-) <=> 2 acetyl-CoA(4-) in the intracellular. Acetyl-CoA:acetyl-CoA C-acetyltransferase (EC 2.3.1.16, 2.3.1.9), encoded by MICA_858 or MICA_962.
- a 2-oxocarboxylate + D-lysinium(1+) <=> a D-amino acid + 6-amino-2-oxohexanoic acid zwitterion in the intracellular. D-Lysine:2-oxocarboxylate aminotransferase (EC 2.6.1.21), encoded by MICA_1280.
- 2 H(+) + 2-oxoadipate(2-) + Enzyme N6-(lipoyl)lysine <=> CO(2) + [Dihydrolipoyllysine-residue succinyltransferase] S-glutaryldihydrolipoyllysine in the intracellular. 2-Oxoadipate:lipoamde 2-oxidoreductase(decarboxylating and acceptor-succinylating) (EC 1.2.4.2), encoded by MICA_654.
- dihydrolipoylprotein + glutaryl-CoA(5-) <=> CoA + [Dihydrolipoyllysine-residue succinyltransferase] S-glutaryldihydrolipoyllysine in the intracellular. Glutaryl-CoA:dihydrolipoamide S-succinyltransferase (EC 2.3.1.61), encoded by MICA_658.
- CO(2) + crotonoyl-CoA(4-) + a reduced electron-transfer flavoprotein <=> Electron-transferring flavoprotein + glutaryl-CoA(5-) in the intracellular. Glutaryl-CoA:(acceptor) 2,3-oxidoreductase (decarboxylating) (EC 1.3.8.6, 1.3.99.7), encoded by MICA_984.
- H(+) + L-lysinium(1+) <=> CO(2) + cadaverine in the intracellular. L-lysine carboxy-lyase (cadaverine-forming) (EC 4.1.1.18), encoded by MetaCyc_GJBW_68_MONOMER.